Folate metabolism in Salmonella enterica subsp enterica serovar Enteritidis str 653049 13 19
Subsystem of AGORA2 Salmonella enterica subsp enterica serovar Enteritidis str 653049 13 19, a genome-scale metabolic model of Salmonella enterica subsp enterica serovar Enteritidis str 653049 13 19, version 2.01. It holds 28 reactions and 31 genes.

1. 4-amino-4-deoxychorismate synthase, EC 2.6.1.85
   chorismate + L-glutamine => 4-amino-4-deoxychorismate + L-glutamate  (cytosol)
   Genes: 984229.3.124_22.peg or 984229.3.2417_21.peg

2. 4-aminobenzoate synthase, EC 4.1.3.38
   4-amino-4-deoxychorismate => 4-Aminobenzoate + proton + Pyruvate  (cytosol)
   Genes: 984229.3.1129.peg

3. dihydropteroate synthase, EC 2.5.1.15
   2-Amino-4-hydroxy-6-hydroxymethyl-7,8-dihydropteridine + 4-Aminobenzoate => Dihydropteroate + Water  (cytosol)
   Genes: (SEEE1319_RS46080 or WP_000764713.1) or WP_000445198.1

4. dihydrofolate synthase, EC 6.3.2.12
   ATP + Dihydropteroate + L-glutamate => ADP + 7,8-Dihydrofolate + proton + hydrogenphosphate  (cytosol)
   Genes: 984229.3.2302_11_19.peg

5. dihydrofolate reductase, EC 1.5.1.3
   7,8-Dihydrofolate + Nicotinamide adenine dinucleotide phosphate <=> Folate + Nicotinamide adenine dinucleotide phosphate - reduced  (cytosol)
   Genes: SEEE1319_RS38000 or WP_000624379.1

6. Dihydrofolate Reductase, EC 1.5.1.3
   7,8-Dihydrofolate + proton + Nicotinamide adenine dinucleotide phosphate - reduced <=> Nicotinamide adenine dinucleotide phosphate + 5,6,7,8-Tetrahydrofolate  (cytosol)
   Genes: 984229.3.2926_12.peg

7. 5-Formyltetrahydrofolate:L-glutamate N-formiminotransferase
   5-formyltetrahydrofolate(2-) + L-glutamate <=> proton + N-Formyl-L-glutamate + 5,6,7,8-Tetrahydrofolate  (cytosol)
   Genes: SEEE1319_RS44470 or WP_001285173.1

8. TetrahydrofolateL-glutamate gamma-ligase (ADP-forming), EC 6.3.2.17
   ATP + L-glutamate + 5,6,7,8-Tetrahydrofolate => ADP + proton + hydrogenphosphate + Tetrahydrofolyl-[Glu](2)  (cytosol)
   Genes: 984229.3.2302_11_19.peg

9. Glutamate formiminotransferase (EC 2.1.2.5) @ Glutamate formyltransferase
   5-Formiminotetrahydrofolate + L-glutamate <=> N-Formimidoyl-L-glutamate + proton + 5,6,7,8-Tetrahydrofolate  (cytosol)
   Genes: WP_001285173.1 or SEEE1319_RS44470

10. Glycine Cleavage System, EC 2.1.2.10
   Glycine + Nicotinamide adenine dinucleotide + 5,6,7,8-Tetrahydrofolate => Carbon dioxide + 5,10-Methylenetetrahydrofolate + Nicotinamide adenine dinucleotide - reduced + Ammonium  (cytosol)
   Genes: WP_001266937.1 or WP_000972965.1 or (WP_001028590.1 or SEEE1319_RS43170)

11. methylenetetrahydrofolate reductase NADPH2, EC 1.5.1.20
   5-Methyltetrahydrofolate + Nicotinamide adenine dinucleotide phosphate <=> 2 proton + 5,10-Methylenetetrahydrofolate + Nicotinamide adenine dinucleotide phosphate - reduced  (cytosol)
   Genes: WP_000007505.1 or SEEE1319_RS27010

12. Methylenetetrahydrofolate Dehydrogenase (NADP), EC 1.5.1.5
   5,10-Methylenetetrahydrofolate + Nicotinamide adenine dinucleotide phosphate <=> 5,10-Methenyltetrahydrofolate + Nicotinamide adenine dinucleotide phosphate - reduced  (cytosol)
   Genes: SEEE1319_RS30375 and SEEE1319_RS30375

13. aminomethyltransferase
   5-formyltetrahydrofolate(2-) + proton <=> Water + 5,10-Methenyltetrahydrofolate  (cytosol)
   Genes: WP_001028590.1 or SEEE1319_RS43170

14. Methenyltetrahydrofolate Cyclohydrolase, EC 3.5.4.9
   Water + 5,10-Methenyltetrahydrofolate <=> 10-Formyltetrahydrofolate + proton  (cytosol)
   Genes: SEEE1319_RS30375 and SEEE1319_RS30375

15. Folylpolyglutamate Synthetase (10Fthf), EC 6.3.2.17
   10-Formyltetrahydrofolate + ATP + 4 L-glutamate => 10-formyltetrahydrofolate-[Glu](5) + ADP + 3 Water + proton + hydrogenphosphate  (cytosol)
   Genes: SEEE1319_RS35115 and SEEE1319_RS35115

16. formyltetrahydrofolate deformylase, EC 3.5.1.10
   10-Formyltetrahydrofolate + Water => Formate + proton + 5,6,7,8-Tetrahydrofolate  (cytosol)
   Genes: SEEE1319_RS27475 or WP_001191156.1

17. rxn03005
   N2-Formyl-N1-(5-phospho-D-ribosyl)glycinamide + 2 proton + 5,6,7,8-Tetrahydrofolate <=> N1-(5-Phospho-D-ribosyl)glycinamide + Water + 5,10-Methenyltetrahydrofolate  (cytosol)
   Genes: SEEE1319_RS43170 or WP_001028590.1

18. dihydropteroate synthase, EC 2.5.1.15
   2-Amino-4-hydroxy-6-hydroxymethyl-7,8-dihydropteridine diphosphate + 4-Aminobenzoate => Dihydropteroate + Diphosphate  (cytosol)
   Genes: 984229.3.4647.peg

19. Meso-diaminopimelate D-dehydrogenase, EC 1.4.1.16
   meso-2,6-Diaminoheptanedioate + Water + Nicotinamide adenine dinucleotide phosphate <=> proton + L-2-Amino-6-oxopimelate + Nicotinamide adenine dinucleotide phosphate - reduced + Ammonium  (cytosol)
   Genes: 984229.3.2296.peg or 984229.3.4353.peg

20. Dihydroneopterin triphosphate pyrophosphatase, EC 3.6.1.-
   7,8-dihydroneopterin 3-triphosphate(4-) + Water => Dihydroneopterin monophosphate + proton + Diphosphate  (cytosol)

21. Dihydroneopterin monophosphate dephosphorylase, EC 3.6.1.-
   Dihydroneopterin monophosphate + Water => Dihydroneopterin + hydrogenphosphate  (cytosol)

22. dihydroneopterin aldolase, EC 4.1.2.25
   Dihydroneopterin => 2-Amino-4-hydroxy-6-hydroxymethyl-7,8-dihydropteridine + glycolaldehyde  (cytosol)
   Genes: 984229.3.4563_7.peg

23. 2-amino-4-hydroxy-6-hydroxymethyldihydropteridine diphosphokinase, EC 2.7.6.3
   2-Amino-4-hydroxy-6-hydroxymethyl-7,8-dihydropteridine + ATP => 2-Amino-4-hydroxy-6-hydroxymethyl-7,8-dihydropteridine diphosphate + AMP + proton  (cytosol)
   Genes: 984229.3.1886.peg

24. 5-Formethyltetrahydrofolate Cyclo-Ligase, EC 6.3.3.2
   5-formyltetrahydrofolate(2-) + ATP => ADP + 5,10-Methenyltetrahydrofolate + hydrogenphosphate  (cytosol)
   Genes: (SEEE1319_RS44950 or WP_001574944.1) or WP_001263753.1

25. GTP 7, 8-8, 9-Dihydrolase, EC 3.5.4.16
   GTP + Water => Formamidopyrimidine nucleoside triphosphate  (cytosol)
   Genes: SEEE1319_RS39220

26. Formamidopyrimidine Nucleoside Triphosphate 7, 8-8, 9-Dihydrolase, EC 3.5.4.16
   Formamidopyrimidine nucleoside triphosphate + Water => 2,5-Diaminopyrimidine nucleoside triphosphate + Formate + proton  (cytosol)
   Genes: SEEE1319_RS39220

27. GTP 7, 8-8, 9-Dihydrolase, EC 3.5.4.16
   2,5-Diaminopyrimidine nucleoside triphosphate => 2,5-Diamino-6-(5-triphosphoryl-3,4-trihydroxy-2-oxopentyl)- amino-4-oxopyrimidine  (cytosol)
   Genes: SEEE1319_RS39220

28. 2-Amino-4-Hydroxy-6- (Erythro-1, 2, 3-Trihydroxypropyl) Dihydropteridine Triphosphate 7, 8-8, 9-Dihydrolase, EC 3.5.4.16
   7,8-dihydroneopterin 3-triphosphate(4-) + Water => 2,5-Diamino-6-(5-triphosphoryl-3,4-trihydroxy-2-oxopentyl)- amino-4-oxopyrimidine  (cytosol)
   Genes: SEEE1319_RS39220